AGORA2 Parabacteroides goldsteinii DSM 19448 WAL 12034: Glycerophospholipid metabolism
Organism: Parabacteroides goldsteinii DSM 19448 WAL 12034
152 reactions and 20 genes.
Reactions are grouped by the subsystem they have in other AGORA2 strains.

- 1-acyl-sn-glycerol 3-phosphate(2-) + Dodecanoyl-ACP (n-C12:0ACP) => acyl carrier protein + 1,2-didodecanoyl-sn-glycerol 3-phosphate in the cytoplasm. 1-tetradecanoyl-sn-glycerol 3-phosphate O-acyltransferase (n-C12:0) (EC 2.3.1.51), encoded by HMPREF1535_RS24580 or HMPREF1535_RS05430.
- 2-methylbutanoyl-CoA(4-) + acyl carrier protein <=> 2-methylbutanoyl-ACP,2-methylbutyryl-ACP + CoA in the cytoplasm. 2-methylbutanoyl-CoA[acyl-carrier-protein] transferase (EC 2.3.1.180), encoded by HMPREF1535_RS14625.
- 14-methyl-hexa-decanoyl-ACP + CoA <=> acyl carrier protein + fa12coa,Anteiso-C17:0 CoA Anteisoheptadecanoyl-CoA in the cytoplasm. 14-methyl-hexa-decanoyl-ACP[acyl-carrier-protein] transferase (EC 2.3.1.180), encoded by HMPREF1535_RS14625.
- 12-methyl-tetra-decanoyl-ACP + CoA <=> acyl carrier protein + fa4coa,Anteiso-C15:0 CoA Anteisopentadecanoyl-CoA in the cytoplasm. 12-methyl-tetra-decanoyl-ACP[acyl-carrier-protein] transferase (EC 2.3.1.180), encoded by HMPREF1535_RS14625.
- acyl carrier protein + isobutyryl-CoA(4-) <=> 2-methylpropionyl-ACP,isobutyryl-ACP + CoA in the cytoplasm. 2-methylpropionyl-CoA[acyl-carrier-protein] transferase (EC 2.3.1.180), encoded by HMPREF1535_RS14625.
- 14-methyl-pentadecanoyl-ACP + CoA <=> acyl carrier protein + fa6coa,Iso-C16:0 CoA Isohexadecanoyl-CoA in the cytoplasm. 14-methyl-pentadecanoyl-ACP[acyl-carrier-protein] transferase (EC 2.3.1.180), encoded by HMPREF1535_RS14625.
- 15-methyl-hexa-decanoyl-ACP + CoA <=> acyl carrier protein + fa11coa, Iso-C17:0 CoA Isoheptadecanoyl-CoA in the cytoplasm. 15-methyl-hexa-decanoyl-ACP[acyl-carrier-protein] transferase (EC 2.3.1.180), encoded by HMPREF1535_RS14625.
- 13-methyl-tetra-decanoyl-ACP + CoA <=> acyl carrier protein + fa3coa,Iso-C15:0 CoA Isopentadecanoyl-CoA in the cytoplasm. 13-methyl-tetra-decanoyl-ACP[acyl-carrier-protein] transferase (EC 2.3.1.180), encoded by HMPREF1535_RS14625.
- 12-methyl-tridecanoyl-ACP + CoA <=> acyl carrier protein + fa1coa,Iso-C14:0 CoA Isotetradecanoyl-CoA in the cytoplasm. 12-methyl-tridecanoyl-ACP[acyl-carrier-protein] transferase (EC 2.3.1.180), encoded by HMPREF1535_RS14625.
- acyl carrier protein + Isovaleryl-CoA <=> 3-methylbutanoyl-ACP,isovaleryl-ACP + CoA in the cytoplasm. 3-methylbutanoyl-CoA[acyl-carrier-protein] transferase (EC 2.3.1.180), encoded by HMPREF1535_RS14625.
- CoA + Palmitoyl-ACP (n-C16:0ACP) <=> acyl carrier protein + Palmitoyl-CoA (n-C16:0CoA) in the cytoplasm. hexadecanoyl-ACP[acyl-carrier-protein] transferase (EC 2.3.1.180), encoded by HMPREF1535_RS14625.
- CoA + Octadecanoyl-ACP (n-C18:0ACP) <=> acyl carrier protein + Stearoyl-CoA (n-C18:0CoA) in the cytoplasm. stearyl-ACP[acyl-carrier-protein] transferase (EC 2.3.1.180), encoded by HMPREF1535_RS14625.
- CoA + Myristoyl-ACP (n-C14:0ACP) <=> acyl carrier protein + Tetradecanoyl-CoA (n-C14:0CoA) in the cytoplasm. tetradecanoyl-ACP[acyl-carrier-protein] transferase (EC 2.3.1.180), encoded by HMPREF1535_RS14625.
- 1-tetradecanoyl-sn-glycerol 3-phosphate + Tetradecanoyl-CoA (n-C14:0CoA) => CoA + 1,2-ditetradecanoyl-sn-glycerol 3-phosphate in the cytoplasm. myristoyl-1-acylglycerol-3-phosphate O-acyltransferase (EC 2.3.1.51), encoded by HMPREF1535_RS05430 or HMPREF1535_RS24580.
- CTP + H+ + 1,2-ditetradecanoyl-sn-glycerol 3-phosphate => CDP-1,2-ditetradecanoylglycerol + Diphosphate in the cytoplasm. CDP-diacylglycerol synthetase (n-C14:0) (EC 2.7.7.41), encoded by HMPREF1535_RS01305.
- CDP-1,2-ditetradecanoylglycerol + L-serine => CMP + H+ + phosphatidylserine (ditetradecanoyl, n-C14:0) in the cytoplasm. Phosphatidylserine syntase (n-C14:0) (EC 2.7.8.8), encoded by HMPREF1535_RS10765.
- H+ + phosphatidylserine (ditetradecanoyl, n-C14:0) => CO2 + phosphatidylethanolamine (ditetradecanoyl, n-C14:0) in the cytoplasm. Phosphatidylserine decarboxylase (n-C14:0) (EC 4.1.1.65), encoded by HMPREF1535_RS10760.
- 1-octadecanoyl-sn-glycerol 3-phosphate + Stearoyl-CoA (n-C18:0CoA) => CoA + 1,2-dioctadecanoyl-sn-glycerol 3-phosphate in the cytoplasm. stearoyl-1-acylglycerol-3-phosphate O-acyltransferase (EC 2.3.1.51), encoded by HMPREF1535_RS24580 or HMPREF1535_RS05430.
- CTP + H+ + 1,2-dioctadecanoyl-sn-glycerol 3-phosphate => CDP-1,2-dioctadecanoylglycerol + Diphosphate in the cytoplasm. CDP-diacylglycerol synthetase (n-C18:0) (EC 2.7.7.41), encoded by HMPREF1535_RS01305.
- CDP-1,2-dioctadecanoylglycerol + Glycerol 3-phosphate => CMP + H+ + Phosphatidylglycerophosphate (dioctadecanoyl, n-C18:0) in the cytoplasm. Phosphatidylglycerol synthase (n-C18:0) (EC 2.7.8.5), no gene assigned.
- H2O + Phosphatidylglycerophosphate (dioctadecanoyl, n-C18:0) => Phosphatidylglycerol (dioctadecanoyl, n-C18:0) + phosphate in the cytoplasm. phosphatidylglycerol phosphate phosphatase (n-C18:0) (EC 3.1.3.27), no gene assigned.
- 2 Phosphatidylglycerol (dioctadecanoyl, n-C18:0) <=> cardiolipin (tetraoctadecanoyl, n-C18:0) + Glycerol in the cytoplasm. stearoyl-cardiolipin synthase (EC 2.7.8.-), encoded by HMPREF1535_RS12190 or HMPREF1535_RS14745.
- 2 Phosphatidylglycerol (ditetradecanoyl, n-C14:0) <=> cardiolipin (tetratetradecanoyl, n-C14:0) + Glycerol in the cytoplasm. myristoyl-cardiolipin synthase (EC 2.7.8.-), encoded by HMPREF1535_RS14745 or HMPREF1535_RS12190.
- 2 Phosphatidylglycerol (dihexadecanoyl, n-C16:0) <=> cardiolipin (tetrahexadecanoyl, n-C16:0) + Glycerol in the cytoplasm. palmitoyl-cardiolipin synthase (EC 2.7.8.-), encoded by HMPREF1535_RS14745 or HMPREF1535_RS12190.
- 2 Phosphatidylglycerol (12-methyl-tetradecanoyl, anteiso-C15) <=> cardiolipin (12-methyl-tetradecanoyl, anteiso-C15) + Glycerol in the cytoplasm. anteisopentadecanoyl-cardiolipin synthase (EC 2.7.8.-), encoded by HMPREF1535_RS12190 or HMPREF1535_RS14745.
- 2 Phosphatidylglycerol (14-methyl-hexadecanoyl, anteiso-C17) <=> cardiolipin (14-methyl-hexadecanoyl, anteiso-C17) + Glycerol in the cytoplasm. anteisoheptadecanoyl-cardiolipin synthase (EC 2.7.8.-), encoded by HMPREF1535_RS14745 or HMPREF1535_RS12190.
- 2 Phosphatidylglycerol (12-methyltridecanoyl, iso-C14) <=> cardiolipin (12-methyl-tridecanoyl, iso-C14) + Glycerol in the cytoplasm. isotetradecanoyl-cardiolipin synthase (EC 2.7.8.-), encoded by HMPREF1535_RS12190 or HMPREF1535_RS14745.
- 2 Phosphatidylglycerol (13-methyltetradecanoyl, iso-C15) <=> cardiolipin (13-methyl-tetradecanoyl, iso-C15) + Glycerol in the cytoplasm. isopentadecanoyl-cardiolipin synthase (EC 2.7.8.-), encoded by HMPREF1535_RS14745 or HMPREF1535_RS12190.
- 2 Phosphatidylglycerol (14-methylpentadecanoyl, iso-C16) <=> cardiolipin (14-methyl-pentadecanoyl, iso-C16) + Glycerol in the cytoplasm. isohexadecanoyl-cardiolipin synthase (EC 2.7.8.-), encoded by HMPREF1535_RS14745 or HMPREF1535_RS12190.
- 2 Phosphatidylglycerol (15-methyl-hexadecanoyl, iso-C17) <=> cardiolipin (15-methyl-hexadecanoyl, iso-C17) + Glycerol in the cytoplasm. isoheptadecanoyl-cardiolipin synthase (EC 2.7.8.-), encoded by HMPREF1535_RS14745 or HMPREF1535_RS12190.
- ATP + Glycerol => ADP + Glycerol 3-phosphate + H+ in the cytoplasm. Glycerol Kinase (EC 2.7.1.30), encoded by HMPREF1535_RS15830.
- fa12coa,Anteiso-C17:0 CoA Anteisoheptadecanoyl-CoA + Glycerol 3-phosphate => 1-anteisoheptadecanoyl-sn-glycerol 3-phosphate (14-methyl-hexadecanoyl, anteiso-C17) + CoA in the cytoplasm. anteisoheptadecanoyl-glycerol-3-phosphate O-acyltransferase (EC 2.3.1.15), no gene assigned.
- 1-anteisoheptadecanoyl-sn-glycerol 3-phosphate (14-methyl-hexadecanoyl, anteiso-C17) + fa12coa,Anteiso-C17:0 CoA Anteisoheptadecanoyl-CoA => CoA + 1,2-dianteisoheptadecanoyl-sn-glycerol 3-phosphate (14-methyl-hexadecanoyl, anteiso-C17) in the cytoplasm. anteisoheptadecanoyl-1-acylglycerol-3-phosphate O-acyltransferase (EC 2.3.1.51), encoded by HMPREF1535_RS05430 or HMPREF1535_RS24580.
- CTP + H+ + 1,2-dianteisoheptadecanoyl-sn-glycerol 3-phosphate (14-methyl-hexadecanoyl, anteiso-C17) => CDP-1,2-dianteisoheptadecanoylglycerol (14-methyl-hexadecanoyl, anteiso-C17) + Diphosphate in the cytoplasm. anteisoheptadecanoyl-phosphatidate cytidylyltransferase (EC 2.7.7.41), encoded by HMPREF1535_RS01305.
- CDP-1,2-dianteisoheptadecanoylglycerol (14-methyl-hexadecanoyl, anteiso-C17) + Glycerol 3-phosphate => CMP + H+ + Phosphatidylglycerophosphate (14-methyl-hexadecanoyl, anteiso-C17) in the cytoplasm. anteisoheptadecanoyl-CDPdiacylglycerolsn-glycerol-3-phosphate 3-phosphatidyltransferase (EC 2.7.8.5), no gene assigned.
- H2O + Phosphatidylglycerophosphate (14-methyl-hexadecanoyl, anteiso-C17) => Phosphatidylglycerol (14-methyl-hexadecanoyl, anteiso-C17) + phosphate in the cytoplasm. anteisoheptadecanoyl-Phosphatidylglycerophosphate phosphohydrolase (EC 3.1.3.27), no gene assigned.
- CDP-1,2-dianteisoheptadecanoylglycerol (14-methyl-hexadecanoyl, anteiso-C17) + L-serine => CMP + H+ + Phosphatidylserine (14-methyl-hexadecanoyl, anteiso-C17) in the cytoplasm. anteisoheptadecanoyl-CDPdiacylglycerol-serine O-phosphatidyltransferase (EC 2.7.8.8), encoded by HMPREF1535_RS10765.
- H+ + Phosphatidylserine (14-methyl-hexadecanoyl, anteiso-C17) => CO2 + Phosphatidylethanolamine (14-methyl-hexadecanoyl, anteiso-C17) in the cytoplasm. anteisoheptadecanoyl-phosphatidylserine decarboxylase (EC 4.1.1.65), encoded by HMPREF1535_RS10760.
- Glycerol 3-phosphate + fa11coa, Iso-C17:0 CoA Isoheptadecanoyl-CoA => 1-isoheptadecanoyl-sn-glycerol 3-phosphate (15-methyl-hexadecanoyl, iso-C17) + CoA in the cytoplasm. isoheptadecanoyl-glycerol-3-phosphate O-acyltransferase (EC 2.3.1.15), no gene assigned.
- 1-isoheptadecanoyl-sn-glycerol 3-phosphate (15-methyl-hexadecanoyl, iso-C17) + fa11coa, Iso-C17:0 CoA Isoheptadecanoyl-CoA => CoA + 1,2-diisoheptadecanoyl-sn-glycerol 3-phosphate (15-methyl-hexadecanoyl, iso-C17) in the cytoplasm. isoheptadecanoyl-1-acylglycerol-3-phosphate O-acyltransferase (EC 2.3.1.51), encoded by HMPREF1535_RS05430 or HMPREF1535_RS24580.
- CTP + H+ + 1,2-diisoheptadecanoyl-sn-glycerol 3-phosphate (15-methyl-hexadecanoyl, iso-C17) => CDP-1,2-diisoheptadecanoylglycerol (15-methyl-hexadecanoyl, iso-C17) + Diphosphate in the cytoplasm. isoheptadecanoyl-phosphatidate cytidylyltransferase (EC 2.7.7.41), encoded by HMPREF1535_RS01305.
- CDP-1,2-diisoheptadecanoylglycerol (15-methyl-hexadecanoyl, iso-C17) + Glycerol 3-phosphate => CMP + H+ + Phosphatidylglycerophosphate (15-methyl-hexadecanoyl, iso-C17) in the cytoplasm. isoheptadecanoyl-CDPdiacylglycerolsn-glycerol-3-phosphate 3-phosphatidyltransferase (EC 2.7.8.5), no gene assigned.
- H2O + Phosphatidylglycerophosphate (15-methyl-hexadecanoyl, iso-C17) => Phosphatidylglycerol (15-methyl-hexadecanoyl, iso-C17) + phosphate in the cytoplasm. isoheptadecanoyl-Phosphatidylglycerophosphate phosphohydrolase (EC 3.1.3.27), no gene assigned.
- CDP-1,2-diisoheptadecanoylglycerol (15-methyl-hexadecanoyl, iso-C17) + L-serine => CMP + H+ + Phosphatidylserine (15-methyl-hexadecanoyl, iso-C17) in the cytoplasm. isoheptadecanoyl-CDPdiacylglycerol-serine O-phosphatidyltransferase (EC 2.7.8.8), encoded by HMPREF1535_RS10765.
- H+ + Phosphatidylserine (15-methyl-hexadecanoyl, iso-C17) => CO2 + Phosphatidylethanolamine (15-methyl-hexadecanoyl, iso-C17) in the cytoplasm. isoheptadecanoyl-phosphatidylserine decarboxylase (EC 4.1.1.65), encoded by HMPREF1535_RS10760.
- CTP + Glycerol 3-phosphate + H+ => CDPglycerol + Diphosphate in the cytoplasm. glycerol-3-phosphate cytidylyltransferase (EC 2.7.7.39), encoded by HMPREF1535_RS00650.
- Glycerol 3-phosphate + NAD+ <=> Dihydroxyacetone phosphate + H+ + NADH in the cytoplasm. Glycerol-3-Phosphate Dehydrogenase (NAD) (EC 1.1.1.94), encoded by HMPREF1535_RS13530.
- Dihydroxyacetone phosphate + H2O => glycerone + phosphate in the cytoplasm. Alkaline Phosphatase (EC 3.1.3.1), encoded by HMPREF1535_RS02680 or HMPREF1535_RS16950 or HMPREF1535_RS00765.
- ATP + glycerone => ADP + Dihydroxyacetone phosphate + H+ in the cytoplasm. dihydroxyacetone kinase (EC 2.7.1.29), encoded by HMPREF1535_RS20600 or HMPREF1535_RS20605.
- Glycerol 3-phosphate + NADP+ => Dihydroxyacetone phosphate + H+ + NADPH in the cytoplasm. glycerol-3-phosphate dehydrogenase (NADP) (EC 1.1.1.94), encoded by HMPREF1535_RS13530.
- CDP-1,2-dioctadecanoylglycerol + L-serine => CMP + H+ + phosphatidylserine (dioctadecanoyl, n-C18:0) in the cytoplasm. Phosphatidylserine syntase (n-C18:0) (EC 2.7.8.8), encoded by HMPREF1535_RS10765.
- H+ + phosphatidylserine (dioctadecanoyl, n-C18:0) => CO2 + phosphatidylethanolamine (dioctadecanoyl, n-C18:0) in the cytoplasm. Phosphatidylserine decarboxylase (n-C18:0) (EC 4.1.1.65), encoded by HMPREF1535_RS10760.
- 1-hexadecanoyl-sn-glycerol 3-phosphate + Palmitoyl-CoA (n-C16:0CoA) => CoA + 1,2-dihexadecanoyl-sn-glycerol 3-phosphate in the cytoplasm. palmitoyl-1-acylglycerol-3-phosphate O-acyltransferase (EC 2.3.1.51), encoded by HMPREF1535_RS24580 or HMPREF1535_RS05430.
- CTP + H+ + 1,2-dihexadecanoyl-sn-glycerol 3-phosphate => CDP-1,2-dihexadecanoylglycerol + Diphosphate in the cytoplasm. CDP-diacylglycerol synthetase (n-C16:0) (EC 2.7.7.41), encoded by HMPREF1535_RS01305.
- CDP-1,2-dihexadecanoylglycerol + L-serine => CMP + H+ + phosphatidylserine (dihexadecanoyl, n-C16:0) in the cytoplasm. Phosphatidylserine syntase (n-C16:0) (EC 2.7.8.8), encoded by HMPREF1535_RS10765.
- H+ + phosphatidylserine (dihexadecanoyl, n-C16:0) => CO2 + phosphatidylethanolamine (dihexadecanoyl, n-C16:0) in the cytoplasm. Phosphatidylserine decarboxylase (n-C16:0) (EC 4.1.1.65), encoded by HMPREF1535_RS10760.
- 1-isotetradecanoyl-sn-glycerol 3-phosphate (12-methyl-tridecanoyl, iso-C14) + fa1coa,Iso-C14:0 CoA Isotetradecanoyl-CoA => CoA + H+ + 1,2-diisotetradecanoyl-sn-glycerol 3-phosphate (12-methyl-tridecanoyl, iso-C14) in the cytoplasm. isotetradecanoyl-1-acylglycerol-3-phosphate O-acyltransferase (EC 2.3.1.51), encoded by HMPREF1535_RS24580 or HMPREF1535_RS05430.
- CTP + H+ + 1,2-diisotetradecanoyl-sn-glycerol 3-phosphate (12-methyl-tridecanoyl, iso-C14) => CDP-1,2-diisotetradecanoylglycerol (12-methyl-tridecanoyl, iso-C14) + Diphosphate in the cytoplasm. isotetradecanoyl-phosphatidate cytidylyltransferase (EC 2.7.7.41), encoded by HMPREF1535_RS01305.
- CDP-1,2-diisotetradecanoylglycerol (12-methyl-tridecanoyl, iso-C14) + L-serine => CMP + H+ + Phosphatidylserine (12-methyl-tridecanoyl, iso-C14) in the cytoplasm. isotetradecanoyl-CDPdiacylglycerol-serine O-phosphatidyltransferase (EC 2.7.8.8), encoded by HMPREF1535_RS10765.
- H+ + Phosphatidylserine (12-methyl-tridecanoyl, iso-C14) => CO2 + Phosphatidylethanolamine (12-methyl-tridecanoyl, iso-C14) in the cytoplasm. isotetradecanoyl-phosphatidylserine decarboxylase (EC 4.1.1.65), encoded by HMPREF1535_RS10760.
- 1-isopentadecanoyl-sn-glycerol 3-phosphate (13-methyl-tetradecanoyl, iso-C15) + fa3coa,Iso-C15:0 CoA Isopentadecanoyl-CoA => CoA + H+ + 1,2-diisopentadecanoyl-sn-glycerol 3-phosphate (13-methyl-tetradecanoyl, iso-C15) in the cytoplasm. isopentadecanoyl-1-acylglycerol-3-phosphate O-acyltransferase (EC 2.3.1.51), encoded by HMPREF1535_RS05430 or HMPREF1535_RS24580.
- CTP + H+ + 1,2-diisopentadecanoyl-sn-glycerol 3-phosphate (13-methyl-tetradecanoyl, iso-C15) => CDP-1,2-diisopentadecanoylglycerol (13-methyl-tetradecanoyl, iso-C15) + Diphosphate in the cytoplasm. isopentadecanoyl-phosphatidate cytidylyltransferase (EC 2.7.7.41), encoded by HMPREF1535_RS01305.
- CDP-1,2-diisopentadecanoylglycerol (13-methyl-tetradecanoyl, iso-C15) + L-serine => CMP + H+ + Phosphatidylserine (13-methyl-tetradecanoyl, iso-C15) in the cytoplasm. isopentadecanoyl-CDPdiacylglycerol-serine O-phosphatidyltransferase (EC 2.7.8.8), encoded by HMPREF1535_RS10765.
- H+ + Phosphatidylserine (13-methyl-tetradecanoyl, iso-C15) => CO2 + Phosphatidylethanolamine (13-methyl-tetradecanoyl, iso-C15) in the cytoplasm. isopentadecanoyl-phosphatidylserine decarboxylase (EC 4.1.1.65), encoded by HMPREF1535_RS10760.
- 1-isohexadecanoyl-sn-glycerol 3-phosphate (14-methyl-pentadecanoyl, iso-C16) + fa6coa,Iso-C16:0 CoA Isohexadecanoyl-CoA => CoA + H+ + 1,2-diisohexadecanoyl-sn-glycerol 3-phosphate (14-methyl-pentadecanoyl, iso-C16) in the cytoplasm. isohexadecanoyl-1-acylglycerol-3-phosphate O-acyltransferase (EC 2.3.1.51), encoded by HMPREF1535_RS05430 or HMPREF1535_RS24580.
- CTP + H+ + 1,2-diisohexadecanoyl-sn-glycerol 3-phosphate (14-methyl-pentadecanoyl, iso-C16) => CDP-1,2-diisohexadecanoylglycerol (14-methyl-pentadecanoyl, iso-C16) + Diphosphate in the cytoplasm. isohexadecanoyl-phosphatidate cytidylyltransferase (EC 2.7.7.41), encoded by HMPREF1535_RS01305.
- CDP-1,2-diisohexadecanoylglycerol (14-methyl-pentadecanoyl, iso-C16) + L-serine => CMP + H+ + Phosphatidylserine (14-methyl-pentadecanoyl, iso-C16) in the cytoplasm. isohexadecanoyl-CDPdiacylglycerol-serine O-phosphatidyltransferase (EC 2.7.8.8), encoded by HMPREF1535_RS10765.
- H+ + Phosphatidylserine (14-methyl-pentadecanoyl, iso-C16) => CO2 + Phosphatidylethanolamine (14-methyl-pentadecanoyl, iso-C16) in the cytoplasm. isohexadecanoyl-phosphatidylserine decarboxylase (EC 4.1.1.65), encoded by HMPREF1535_RS10760.
- 1-anteisopentadecanoyl-sn-glycerol 3-phosphate (12-methyl-tetradecanoyl, anteiso-C15) + fa4coa,Anteiso-C15:0 CoA Anteisopentadecanoyl-CoA => CoA + H+ + 1,2-dianteisopentadecanoyl-sn-glycerol 3-phosphate (12-methyl-tetradecanoyl, anteiso-C15) in the cytoplasm. anteisopentadecanoyl-1-acylglycerol-3-phosphate O-acyltransferase (EC 2.3.1.51), encoded by HMPREF1535_RS24580 or HMPREF1535_RS05430.
- CTP + H+ + 1,2-dianteisopentadecanoyl-sn-glycerol 3-phosphate (12-methyl-tetradecanoyl, anteiso-C15) => CDP-1,2-dianteisopentadecanoylglycerol (12-methyl-tetradecanoyl, anteiso-C15) + Diphosphate in the cytoplasm. anteisopentadecanoyl-phosphatidate cytidylyltransferase (EC 2.7.7.41), encoded by HMPREF1535_RS01305.
- CDP-1,2-dianteisopentadecanoylglycerol (12-methyl-tetradecanoyl, anteiso-C15) + L-serine => CMP + H+ + Phosphatidylserine (12-methyl-tetradecanoyl, anteiso-C15) in the cytoplasm. anteisopentadecanoyl-CDPdiacylglycerol-serine O-phosphatidyltransferase (EC 2.7.8.8), encoded by HMPREF1535_RS10765.
- H+ + Phosphatidylserine (12-methyl-tetradecanoyl, anteiso-C15) => CO2 + Phosphatidylethanolamine (12-methyl-tetradecanoyl, anteiso-C15) in the cytoplasm. anteisopentadecanoyl-phosphatidylserine decarboxylase (EC 4.1.1.65), encoded by HMPREF1535_RS10760.
- CTP + H+ + 1,2-didodecanoyl-sn-glycerol 3-phosphate => CDP-1,2-didodecanoylglycerol + Diphosphate in the cytoplasm. CDP-diacylglycerol synthetase (n-C12:0) (EC 2.7.7.41), encoded by HMPREF1535_RS01305.
- CDP-1,2-didodecanoylglycerol + L-serine => CMP + H+ + phosphatidylserine (didodecanoyl, n-C12:0) in the cytoplasm. Phosphatidylserine syntase (n-C12:0) (EC 2.7.8.8), encoded by HMPREF1535_RS10765.
- H+ + phosphatidylserine (didodecanoyl, n-C12:0) => CO2 + phosphatidylethanolamine (didodecanoyl, n-C12:0) in the cytoplasm. Phosphatidylserine decarboxylase (n-C12:0) (EC 4.1.1.65), encoded by HMPREF1535_RS10760.
- 1-tetradecanoyl-sn-glycerol 3-phosphate + Myristoyl-ACP (n-C14:0ACP) => acyl carrier protein + 1,2-ditetradecanoyl-sn-glycerol 3-phosphate in the cytoplasm. 1-tetradecanoyl-sn-glycerol 3-phosphate O-acyltransferase (n-C14:0) (EC 2.3.1.51), encoded by HMPREF1535_RS05430 or HMPREF1535_RS24580.
- 1-tetradec-7-enoyl-sn-glycerol 3-phosphate + cis-tetradec-7-enoyl-[acyl-carrier protein] (n-C14:1) => acyl carrier protein + 1,2-ditetradec-7-enoyl-sn-glycerol 3-phosphate in the cytoplasm. 1-tetradec-7-enoyl-sn-glycerol 3-phosphate O-acyltransferase (n-C14:1) (EC 2.3.1.51), encoded by HMPREF1535_RS05430 or HMPREF1535_RS24580.
- CTP + H+ + 1,2-ditetradec-7-enoyl-sn-glycerol 3-phosphate => CDP-1,2-ditetradec-7-enoylglycerol + Diphosphate in the cytoplasm. CDP-diacylglycerol synthetase (n-C14:1) (EC 2.7.7.41), encoded by HMPREF1535_RS01305.
- CDP-1,2-ditetradec-7-enoylglycerol + L-serine => CMP + H+ + phosphatidylserine (ditetradec-7-enoyl, n-C14:1) in the cytoplasm. Phosphatidylserine syntase (n-C14:1) (EC 2.7.8.8), encoded by HMPREF1535_RS10765.
- H+ + phosphatidylserine (ditetradec-7-enoyl, n-C14:1) => CO2 + phosphatidylethanolamine (ditetradec-7-enoyl, n-C14:1) in the cytoplasm. Phosphatidylserine decarboxylase (n-C14:1) (EC 4.1.1.65), encoded by HMPREF1535_RS10760.
- 1-hexadecanoyl-sn-glycerol 3-phosphate + Palmitoyl-ACP (n-C16:0ACP) => acyl carrier protein + 1,2-dihexadecanoyl-sn-glycerol 3-phosphate in the cytoplasm. 1-hexadecanoyl-sn-glycerol 3-phosphate O-acyltransferase (n-C16:0) (EC 2.3.1.51), encoded by HMPREF1535_RS05430 or HMPREF1535_RS24580.
- 1-hexadec-9-enoyl-sn-glycerol 3-phosphate + cis-hexadec-9-enoyl-[acyl-carrier protein] (n-C16:1) => acyl carrier protein + 1,2-dihexadec-9-enoyl-sn-glycerol 3-phosphate in the cytoplasm. 1-hexadec-7-enoyl-sn-glycerol 3-phosphate O-acyltransferase (n-C16:1) (EC 2.3.1.51), encoded by HMPREF1535_RS05430 or HMPREF1535_RS24580.
- CTP + H+ + 1,2-dihexadec-9-enoyl-sn-glycerol 3-phosphate => CDP-1,2-dihexadec-9-enoylglycerol + Diphosphate in the cytoplasm. CDP-diacylglycerol synthetase (n-C16:1) (EC 2.7.7.41), encoded by HMPREF1535_RS01305.
- CDP-1,2-dihexadec-9-enoylglycerol + L-serine => CMP + H+ + phosphatidylserine (dihexadec-9-enoyl, n-C16:1) in the cytoplasm. Phosphatidylserine syntase (n-C16:1) (EC 2.7.8.8), encoded by HMPREF1535_RS10765.
- H+ + phosphatidylserine (dihexadec-9-enoyl, n-C16:1) => CO2 + phosphatidylethanolamine (dihexadec-9enoyl, n-C16:1) in the cytoplasm. Phosphatidylserine decarboxylase (n-C16:1) (EC 4.1.1.65), encoded by HMPREF1535_RS10760.
- 1-octadecanoyl-sn-glycerol 3-phosphate + Octadecanoyl-ACP (n-C18:0ACP) => acyl carrier protein + 1,2-dioctadecanoyl-sn-glycerol 3-phosphate in the cytoplasm. 1-octadecanoyl-sn-glycerol 3-phosphate O-acyltransferase (n-C18:0) (EC 2.3.1.51), encoded by HMPREF1535_RS24580 or HMPREF1535_RS05430.
- 1-octadec-11-enoyl-sn-glycerol 3-phosphate + cis-octadec-11-enoyl-[acyl-carrier protein] (n-C18:1) => acyl carrier protein + 1,2-dioctadec-11-enoyl-sn-glycerol 3-phosphate in the cytoplasm. 1-octadec-7-enoyl-sn-glycerol 3-phosphate O-acyltransferase (n-C18:1) (EC 2.3.1.51), encoded by HMPREF1535_RS05430 or HMPREF1535_RS24580.
- CTP + H+ + 1,2-dioctadec-11-enoyl-sn-glycerol 3-phosphate => CDP-1,2-dioctadec-11-enoylglycerol + Diphosphate in the cytoplasm. CDP-diacylglycerol synthetase (n-C18:1) (EC 2.7.7.41), encoded by HMPREF1535_RS01305.
- CDP-1,2-dioctadec-11-enoylglycerol + L-serine => CMP + H+ + phosphatidylserine (dioctadec-11-enoyl, n-C18:1) in the cytoplasm. Phosphatidylserine syntase (n-C18:1) (EC 2.7.8.8), encoded by HMPREF1535_RS10765.
- H+ + phosphatidylserine (dioctadec-11-enoyl, n-C18:1) => CO2 + phosphatidylethanolamine (dioctadec-11-enoyl, n-C18:1) in the cytoplasm. Phosphatidylserine decarboxylase (n-C18:1) (EC 4.1.1.65), encoded by HMPREF1535_RS10760.
- 1,2-Dianteisoheptadecanoyl-sn-glycerol + UDPglucose <=> H+ + Monoglucosyl-1,2 dianteisoheptadecanoylglycerol + UDP in the cytoplasm. anteisoheptadecanoyl-UDP-glucosyltransferase (monoglucosyl), encoded by HMPREF1535_RS20795.
- Monoglucosyl-1,2 dianteisoheptadecanoylglycerol + UDPglucose <=> Diglucosyl-1,2 dianteisoheptadecanoylglycerol + H+ + UDP in the cytoplasm. anteisoheptadecanoyl-UDP-glucosyltransferase (diglucosyl), encoded by HMPREF1535_RS20795.
- 1,2-Dianteisopentadecanoyl-sn-glycerol + UDPglucose <=> H+ + Monoglucosyl-1,2 dianteisopentadecanoylglycerol + UDP in the cytoplasm. anteisopentadecanoyl-UDP-glucosyltransferase (monoglucosyl), encoded by HMPREF1535_RS20795.
- Monoglucosyl-1,2 dianteisopentadecanoylglycerol + UDPglucose <=> Diglucosyl-1,2 dianteisopentadecanoylglycerol + H+ + UDP in the cytoplasm. anteisopentadecanoyl-UDP-glucosyltransferase (diglucosyl), encoded by HMPREF1535_RS20795.
- 1,2-Diacyl-sn-glycerol (didodecanoyl, n-C12:0) + ATP => ADP + H+ + 1,2-didodecanoyl-sn-glycerol 3-phosphate in the cytoplasm. diacylglycerol kinase (n-C12:0) (EC 2.7.1.107), encoded by HMPREF1535_RS23765.
- 1,2-Diacyl-sn-glycerol (ditetradecanoyl, n-C14:0) + ATP => ADP + H+ + 1,2-ditetradecanoyl-sn-glycerol 3-phosphate in the cytoplasm. diacylglycerol kinase (n-C14:0) (EC 2.7.1.107), encoded by HMPREF1535_RS23765.
- 1,2-Diacyl-sn-glycerol (ditetradec-7-enoyl, n-C14:1) + ATP => ADP + H+ + 1,2-ditetradec-7-enoyl-sn-glycerol 3-phosphate in the cytoplasm. diacylglycerol kinase (n-C14:1) (EC 2.7.1.107), encoded by HMPREF1535_RS23765.
- 1,2-Diacyl-sn-glycerol (dihexadecanoyl, n-C16:0) + ATP => ADP + H+ + 1,2-dihexadecanoyl-sn-glycerol 3-phosphate in the cytoplasm. diacylglycerol kinase (n-C16:0) (EC 2.7.1.107), encoded by HMPREF1535_RS23765.
- 1,2-Diacyl-sn-glycerol (dihexadec-9-enoyl, n-C16:1) + ATP => ADP + H+ + 1,2-dihexadec-9-enoyl-sn-glycerol 3-phosphate in the cytoplasm. diacylglycerol kinase (n-C16:1) (EC 2.7.1.107), encoded by HMPREF1535_RS23765.
- 1,2-Diacyl-sn-glycerol (dioctadecanoyl, n-C18:0) + ATP => ADP + H+ + 1,2-dioctadecanoyl-sn-glycerol 3-phosphate in the cytoplasm. diacylglycerol kinase (n-C18:0) (EC 2.7.1.107), encoded by HMPREF1535_RS23765.
- 1,2-Diacyl-sn-glycerol (dioctadec-11-enoyl, n-C18:1) + ATP => ADP + H+ + 1,2-dioctadec-11-enoyl-sn-glycerol 3-phosphate in the cytoplasm. diacylglycerol kinase (n-C18:1) (EC 2.7.1.107), encoded by HMPREF1535_RS23765.
- sn-Glycero-3-phosphocholine + H2O => Choline + Glycerol 3-phosphate + H+ in the cytoplasm. Glycerophosphodiester Phosphodiesterase (Glycerophosphocholine) (EC 3.1.4.2, 3.1.4.46), encoded by HMPREF1535_RS11900.
- 1,2-Dianteisoheptadecanoyl-sn-glycerol + ATP => ADP + H+ + 1,2-dianteisoheptadecanoyl-sn-glycerol 3-phosphate (14-methyl-hexadecanoyl, anteiso-C17) in the cytoplasm. anteisoheptadecanoyl-Diacylglycerol kinase (EC 2.7.1.107), encoded by HMPREF1535_RS23765.
- 1,2-Dianteisopentadecanoyl-sn-glycerol + ATP => ADP + H+ + 1,2-dianteisopentadecanoyl-sn-glycerol 3-phosphate (12-methyl-tetradecanoyl, anteiso-C15) in the cytoplasm. anteisopentadecanoyl-Diacylglycerol kinase (EC 2.7.1.107), encoded by HMPREF1535_RS23765.
- 1,2-Diisoheptadecanoyl-sn-glycerol + ATP => ADP + H+ + 1,2-diisoheptadecanoyl-sn-glycerol 3-phosphate (15-methyl-hexadecanoyl, iso-C17) in the cytoplasm. isoheptadecanoyl-Diacylglycerol kinase (EC 2.7.1.107), encoded by HMPREF1535_RS23765.
- 1,2-Diisohexadecanoyl-sn-glycerol + ATP => ADP + H+ + 1,2-diisohexadecanoyl-sn-glycerol 3-phosphate (14-methyl-pentadecanoyl, iso-C16) in the cytoplasm. isohexadecanoyl-Diacylglycerol kinase (EC 2.7.1.107), encoded by HMPREF1535_RS23765.
- 1,2-Diisopentadecanoyl-sn-glycerol + ATP => ADP + H+ + 1,2-diisopentadecanoyl-sn-glycerol 3-phosphate (13-methyl-tetradecanoyl, iso-C15) in the cytoplasm. isopentadecanoyl-Diacylglycerol kinase (EC 2.7.1.107), encoded by HMPREF1535_RS23765.
- 1,2-Diisotetradecanoyl-sn-glycerol + ATP => ADP + H+ + 1,2-diisotetradecanoyl-sn-glycerol 3-phosphate (12-methyl-tridecanoyl, iso-C14) in the cytoplasm. isotetradecanoyl-Diacylglycerol kinase (EC 2.7.1.107), encoded by HMPREF1535_RS23765.
- 1-acyl-sn-glycerol 3-phosphate(2-) + H2O => laurate + Glycerol 3-phosphate + H+ in the cytoplasm. Lysophospholipase L1 (2-acylglycerophosphotidate, n-C12:0) (EC 3.1.1.5), encoded by HMPREF1535_RS24595.
- 1-tetradecanoyl-sn-glycerol 3-phosphate + H2O => Glycerol 3-phosphate + H+ + tetradecanoate (n-C14:0) in the cytoplasm. Lysophospholipase L1 (2-acylglycerophosphotidate, n-C14:0) (EC 3.1.1.5), encoded by HMPREF1535_RS24595.
- 1-tetradec-7-enoyl-sn-glycerol 3-phosphate + H2O => Glycerol 3-phosphate + H+ + tetradecenoate (n-C14:1) in the cytoplasm. Lysophospholipase L1 (2-acylglycerophosphotidate, n-C14:1) (EC 3.1.1.5), encoded by HMPREF1535_RS24595.
- 1-hexadecanoyl-sn-glycerol 3-phosphate + H2O => Glycerol 3-phosphate + H+ + Hexadecanoate (n-C16:0) in the cytoplasm. Lysophospholipase L1 (2-acylglycerophosphotidate, n-C16:0) (EC 3.1.1.5), encoded by HMPREF1535_RS24595.
- 1-hexadec-9-enoyl-sn-glycerol 3-phosphate + H2O => Glycerol 3-phosphate + H+ + Hexadecenoate (n-C16:1) in the cytoplasm. Lysophospholipase L1 (2-acylglycerophosphotidate, n-C16:1) (EC 3.1.1.5), encoded by HMPREF1535_RS24595.
- 1-octadecanoyl-sn-glycerol 3-phosphate + H2O => Glycerol 3-phosphate + H+ + octadecanoate (n-C18:0) in the cytoplasm. Lysophospholipase L1 (2-acylglycerophosphotidate, n-C18:0) (EC 3.1.1.5), encoded by HMPREF1535_RS24595.
- 1-octadec-11-enoyl-sn-glycerol 3-phosphate + H2O => Glycerol 3-phosphate + H+ + octadecenoate (n-C18:1) in the cytoplasm. Lysophospholipase L1 (2-acylglycerophosphotidate, n-C18:1) (EC 3.1.1.5), encoded by HMPREF1535_RS24595.
- 1-Acyl-sn-glycero-3-phosphoethanolamine (n-C12:0) + H2O => laurate + sn-Glycero-3-phosphoethanolamine + H+ in the cytoplasm. Lysophospholipase L1 (2-acylglycerophosphoethanolamine, n-C12:0) (EC 3.1.1.5), encoded by HMPREF1535_RS24595.
- sn-Glycero-3-phosphoethanolamine + H2O => Ethanolamine + Glycerol 3-phosphate + H+ in the cytoplasm. Glycerophosphodiester phosphodiesterase (Glycerophosphoethanolamine) (EC 3.1.4.46), encoded by HMPREF1535_RS11900.
- 1-Acyl-sn-glycero-3-phosphoethanolamine (n-C14:0) + H2O => sn-Glycero-3-phosphoethanolamine + H+ + tetradecanoate (n-C14:0) in the cytoplasm. Lysophospholipase L1 (2-acylglycerophosphoethanolamine, n-C14:0) (EC 3.1.1.5), encoded by HMPREF1535_RS24595.
- 1-Acyl-sn-glycero-3-phosphoethanolamine (n-C14:1) + H2O => sn-Glycero-3-phosphoethanolamine + H+ + tetradecenoate (n-C14:1) in the cytoplasm. Lysophospholipase L1 (2-acylglycerophosphoethanolamine, n-C14:1) (EC 3.1.1.5), encoded by HMPREF1535_RS24595.
- 1-Acyl-sn-glycero-3-phosphoethanolamine (n-C16:0) + H2O => sn-Glycero-3-phosphoethanolamine + H+ + Hexadecanoate (n-C16:0) in the cytoplasm. Lysophospholipase L1 (2-acylglycerophosphoethanolamine, n-C16:0) (EC 3.1.1.5), encoded by HMPREF1535_RS24595.
- 1-Acyl-sn-glycero-3-phosphoethanolamine (n-C16:1) + H2O => sn-Glycero-3-phosphoethanolamine + H+ + Hexadecenoate (n-C16:1) in the cytoplasm. Lysophospholipase L1 (2-acylglycerophosphoethanolamine, n-C16:1) (EC 3.1.1.5), encoded by HMPREF1535_RS24595.
- 1-Acyl-sn-glycero-3-phosphoethanolamine (n-C18:0) + H2O => sn-Glycero-3-phosphoethanolamine + H+ + octadecanoate (n-C18:0) in the cytoplasm. Lysophospholipase L1 (2-acylglycerophosphoethanolamine, n-C18:0) (EC 3.1.1.5), encoded by HMPREF1535_RS24595.
- 1-Acyl-sn-glycero-3-phosphoethanolamine (n-C18:1) + H2O => sn-Glycero-3-phosphoethanolamine + H+ + octadecenoate (n-C18:1) in the cytoplasm. Lysophospholipase L1 (2-acylglycerophosphoethanolamine, n-C18:1) (EC 3.1.1.5), encoded by HMPREF1535_RS24595.
- 1-Acyl-sn-glycero-3-phosphoglycerol (n-C12:0) + H2O => laurate + Glycerophosphoglycerol + H+ in the cytoplasm. Lysophospholipase L1 (2-acylglycerophosphoglycerol, n-C12:0) (EC 3.1.1.5), encoded by HMPREF1535_RS24595.
- Glycerophosphoglycerol + H2O => Glycerol 3-phosphate + Glycerol + H+ in the cytoplasm. Glycerophosphodiester phosphodiesterase (Glycerophosphoglycerol) (EC 3.1.4.46), encoded by HMPREF1535_RS11900.
- 1-Acyl-sn-glycero-3-phosphoglycerol (n-C14:0) + H2O => Glycerophosphoglycerol + H+ + tetradecanoate (n-C14:0) in the cytoplasm. Lysophospholipase L1 (2-acylglycerophosphoglycerol, n-C14:0) (EC 3.1.1.5), encoded by HMPREF1535_RS24595.
- 1-Acyl-sn-glycero-3-phosphoglycerol (n-C14:1) + H2O => Glycerophosphoglycerol + H+ + tetradecenoate (n-C14:1) in the cytoplasm. Lysophospholipase L1 (2-acylglycerophosphoglycerol, n-C14:1) (EC 3.1.1.5), encoded by HMPREF1535_RS24595.
- 1-Acyl-sn-glycero-3-phosphoglycerol (n-C16:0) + H2O => Glycerophosphoglycerol + H+ + Hexadecanoate (n-C16:0) in the cytoplasm. Lysophospholipase L1 (2-acylglycerophosphoglycerol, n-C16:0) (EC 3.1.1.5), encoded by HMPREF1535_RS24595.
- 1-Acyl-sn-glycero-3-phosphoglycerol (n-C16:1) + H2O => Glycerophosphoglycerol + H+ + Hexadecenoate (n-C16:1) in the cytoplasm. Lysophospholipase L1 (2-acylglycerophosphoglycerol, n-C16:1) (EC 3.1.1.5), encoded by HMPREF1535_RS24595.
- 1-Acyl-sn-glycero-3-phosphoglycerol (n-C18:0) + H2O => Glycerophosphoglycerol + H+ + octadecanoate (n-C18:0) in the cytoplasm. Lysophospholipase L1 (2-acylglycerophosphoglycerol, n-C18:0) (EC 3.1.1.5), encoded by HMPREF1535_RS24595.
- 1-Acyl-sn-glycero-3-phosphoglycerol (n-C18:1) + H2O => Glycerophosphoglycerol + H+ + octadecenoate (n-C18:1) in the cytoplasm. Lysophospholipase L1 (2-acylglycerophosphoglycerol, n-C18:1) (EC 3.1.1.5), encoded by HMPREF1535_RS24595.
- 2-dodecanoyl-sn-glycerol 3-phosphate + H2O => laurate + Glycerol 3-phosphate + 2 H+ in the cytoplasm. Lysophospholipase L2 (2-acylglycerophosphotidate, n-C12:0) (EC 3.1.1.5), encoded by HMPREF1535_RS24595.
- 2-tetradecanoyl-sn-glycerol 3-phosphate + H2O => Glycerol 3-phosphate + 2 H+ + tetradecanoate (n-C14:0) in the cytoplasm. Lysophospholipase L2 (2-acylglycerophosphotidate, n-C14:0) (EC 3.1.1.5), encoded by HMPREF1535_RS24595.
- 2-tetradec-7-enoyl-sn-glycerol 3-phosphate + H2O => Glycerol 3-phosphate + 2 H+ + tetradecenoate (n-C14:1) in the cytoplasm. Lysophospholipase L2 (2-acylglycerophosphotidate, n-C14:1) (EC 3.1.1.5), encoded by HMPREF1535_RS24595.
- 2-hexadecanoyl-sn-glycerol 3-phosphate + H2O => Glycerol 3-phosphate + 2 H+ + Hexadecanoate (n-C16:0) in the cytoplasm. Lysophospholipase L2 (2-acylglycerophosphotidate, n-C16:0) (EC 3.1.1.5), encoded by HMPREF1535_RS24595.
- 2-hexadec-9-enoyl-sn-glycerol 3-phosphate + H2O => Glycerol 3-phosphate + 2 H+ + Hexadecenoate (n-C16:1) in the cytoplasm. Lysophospholipase L2 (2-acylglycerophosphotidate, n-C16:1) (EC 3.1.1.5), encoded by HMPREF1535_RS24595.
- 2-octadecanoyl-sn-glycerol 3-phosphate + H2O => Glycerol 3-phosphate + 2 H+ + octadecanoate (n-C18:0) in the cytoplasm. Lysophospholipase L2 (2-acylglycerophosphotidate, n-C18:0) (EC 3.1.1.5), encoded by HMPREF1535_RS24595.
- 2-octadec-11-enoyl-sn-glycerol 3-phosphate + H2O => Glycerol 3-phosphate + 2 H+ + octadecenoate (n-C18:1) in the cytoplasm. Lysophospholipase L2 (2-acylglycerophosphotidate, n-C18:1) (EC 3.1.1.5), encoded by HMPREF1535_RS24595.
- 2-Acyl-sn-glycero-3-phosphoethanolamine (n-C12:0) + H2O => laurate + sn-Glycero-3-phosphoethanolamine + H+ in the cytoplasm. Lysophospholipase L2 (2-acylglycerophosphoethanolamine, n-C12:0) (EC 3.1.1.5), encoded by HMPREF1535_RS24595.
- 2-Acyl-sn-glycero-3-phosphoethanolamine (n-C14:0) + H2O => sn-Glycero-3-phosphoethanolamine + H+ + tetradecanoate (n-C14:0) in the cytoplasm. Lysophospholipase L2 (2-acylglycerophosphoethanolamine, n-C14:0) (EC 3.1.1.5), encoded by HMPREF1535_RS24595.
- 2-Acyl-sn-glycero-3-phosphoethanolamine (n-C14:1) + H2O => sn-Glycero-3-phosphoethanolamine + H+ + tetradecenoate (n-C14:1) in the cytoplasm. Lysophospholipase L2 (2-acylglycerophosphoethanolamine, n-C14:1) (EC 3.1.1.5), encoded by HMPREF1535_RS24595.
- 2-Acyl-sn-glycero-3-phosphoethanolamine (n-C16:0) + H2O => sn-Glycero-3-phosphoethanolamine + H+ + Hexadecanoate (n-C16:0) in the cytoplasm. Lysophospholipase L2 (2-acylglycerophosphoethanolamine, n-C16:0) (EC 3.1.1.5), encoded by HMPREF1535_RS24595.
- 2-Acyl-sn-glycero-3-phosphoethanolamine (n-C16:1) + H2O => sn-Glycero-3-phosphoethanolamine + H+ + Hexadecenoate (n-C16:1) in the cytoplasm. Lysophospholipase L2 (2-acylglycerophosphoethanolamine, n-C16:1) (EC 3.1.1.5), encoded by HMPREF1535_RS24595.
- 2-Acyl-sn-glycero-3-phosphoethanolamine (n-C18:0) + H2O => sn-Glycero-3-phosphoethanolamine + H+ + octadecanoate (n-C18:0) in the cytoplasm. Lysophospholipase L2 (2-acylglycerophosphoethanolamine, n-C18:0) (EC 3.1.1.5), encoded by HMPREF1535_RS24595.
- 2-Acyl-sn-glycero-3-phosphoethanolamine (n-C18:1) + H2O => sn-Glycero-3-phosphoethanolamine + H+ + octadecenoate (n-C18:1) in the cytoplasm. Lysophospholipase L2 (2-acylglycerophosphoethanolamine, n-C18:1) (EC 3.1.1.5), encoded by HMPREF1535_RS24595.
- 2-Acyl-sn-glycero-3-phosphoglycerol (n-C12:0) + H2O => laurate + Glycerophosphoglycerol + H+ in the cytoplasm. Lysophospholipase L2 (2-acylglycerophosphoglycerol, n-C12:0) (EC 3.1.1.5), encoded by HMPREF1535_RS24595.
- 2-Acyl-sn-glycero-3-phosphoglycerol (n-C14:0) + H2O => Glycerophosphoglycerol + H+ + tetradecanoate (n-C14:0) in the cytoplasm. Lysophospholipase L2 (2-acylglycerophosphoglycerol, n-C14:0) (EC 3.1.1.5), encoded by HMPREF1535_RS24595.
- 2-Acyl-sn-glycero-3-phosphoglycerol (n-C14:1) + H2O => Glycerophosphoglycerol + H+ + tetradecenoate (n-C14:1) in the cytoplasm. Lysophospholipase L2 (2-acylglycerophosphoglycerol, n-C14:1) (EC 3.1.1.5), encoded by HMPREF1535_RS24595.
- 2-Acyl-sn-glycero-3-phosphoglycerol (n-C16:0) + H2O => Glycerophosphoglycerol + H+ + Hexadecanoate (n-C16:0) in the cytoplasm. Lysophospholipase L2 (2-acylglycerophosphoglycerol, n-C16:0) (EC 3.1.1.5), encoded by HMPREF1535_RS24595.
- 2-Acyl-sn-glycero-3-phosphoglycerol (n-C16:1) + H2O => Glycerophosphoglycerol + H+ + Hexadecenoate (n-C16:1) in the cytoplasm. Lysophospholipase L2 (2-acylglycerophosphoglycerol, n-C16:1) (EC 3.1.1.5), encoded by HMPREF1535_RS24595.
- 2-Acyl-sn-glycero-3-phosphoglycerol (n-C18:0) + H2O => Glycerophosphoglycerol + H+ + octadecanoate (n-C18:0) in the cytoplasm. Lysophospholipase L2 (2-acylglycerophosphoglycerol, n-C18:0) (EC 3.1.1.5), encoded by HMPREF1535_RS24595.
- 2-Acyl-sn-glycero-3-phosphoglycerol (n-C18:1) + H2O => Glycerophosphoglycerol + H+ + octadecenoate (n-C18:1) in the cytoplasm. Lysophospholipase L2 (2-acylglycerophosphoglycerol, n-C18:1) (EC 3.1.1.5), encoded by HMPREF1535_RS24595.